One subsystem of Path2Models BMID000000142180, a genome-scale metabolic model of Lactobacillus casei W56: 4 reactions and 4 genes.
The model assigns no subsystems; reactions are grouped by the KEGG pathway of their KEGG reaction, so a group may be only a fragment of its pathway. Arrows are two-way because the pipeline did not curate directions.

1. 4-Carboxymuconolactone carboxy-lyase, EC 4.1.1.44
   H(+) + 2-(carboxylatomethyl)-5-oxo-2,5-dihydro-2-furoate(2-) <=> CO(2) + 5-oxo-4,5-dihydro-2-furylacetate  (intracellular)
   Genes: BN194_14090

2. 4-carboxymethylbut-3-en-4-olide enol-lactonohydrolase, EC 3.1.1.24
   H2O + 5-oxo-4,5-dihydro-2-furylacetate <=> H(+) + 3-oxoadipate  (intracellular)
   Genes: BN194_03600

3. acetaldehyde:NAD+ oxidoreductase (CoA-acetylating), EC 1.2.1.10
   H(+) + NADH(2-) + acetyl-CoA(4-) <=> CoA + acetaldehyde + NAD(+)  (intracellular)
   Genes: BN194_08400

4. R03966, EC 5.3.2.-, 5.3.2.6
   (3E)-2-oxohex-3-enedioate <=> (3E)-2-oxohex-3-enedioate  (intracellular)
   Genes: BN194_16890

Subsystem: Benzoate degradation